UDP-N-acetylmuramoyl-pentapeptide biosynthesis II (lysine-containing) in an organism or community that the file does not name
Subsystem of Rectum.out.p_ctg.gfa.seq.fa.len.linear.fa.bin.1271 (ParkinsonLab/ChickenGIT_modeling), a genome-scale metabolic model of an organism or community that the file does not name. It holds 7 reactions and 7 genes.

- Phosphoenolpyruvate + UDP-N-acetylglucosamine => Phosphate + UDP-N-acetylglucosamine enolpyruvate in the cytosol. Phosphoenolpyruvate:UDP-N-acetyl-D-glucosamine 1-carboxyvinyl-transferase (EC 2.5.1.7), encoded by sequence_1_1449123_1450187 or sequence_2_177358_176429.
- H+ + NADH + UDP-N-acetylglucosamine enolpyruvate => NAD + UDP-MurNAc in the cytosol. UDP-N-acetylmuramate:NADP+ oxidoreductase (EC 1.3.1.98, 1.1.1.158), encoded by sequence_1_707976_707095.
- ATP + L-Alanine + UDP-MurNAc => Phosphate + H+ + ADP + UDP-N-acetylmuramoyl-L-alanine in the cytosol. UDP-N-acetylmuramate:L-alanine ligase (ADP-forming) (EC 6.3.2.8), encoded by sequence_2_24219_25592.
- ATP + D-Glutamate + UDP-N-acetylmuramoyl-L-alanine => Phosphate + H+ + ADP + UDP-N-acetylmuramoyl-L-alanyl-D-glutamate in the cytosol. UDP-N-acetylmuramoyl-L-alanine:D-glutamate ligase(ADP-forming) (EC 6.3.2.9), encoded by sequence_1_513076_511709.
- ATP + L-Lysine + UDP-N-acetylmuramoyl-L-alanyl-D-glutamate => Phosphate + H+ + ADP + UDP-N-acetylmuramoyl-L-alanyl-D-glutamyl-L-lysine in the cytosol. UDP-N-acetylmuramoyl-L-alanyl-D-glutamate:L-lysine gamma-ligase (ADP-forming) (EC 6.3.2.7), encoded by sequence_2_218600_217134.
- H+ + NADPH + UDP-N-acetylglucosamine enolpyruvate => NADP + UDP-MurNAc in the cytosol. UDP-N-acetylmuramate:NADP+ oxidoreductase (EC 1.3.1.98, 1.1.1.158), encoded by sequence_1_707976_707095.
- ATP + 2 D-Alanine => Phosphate + H+ + ADP + Ala-Ala in the cytosol. D-AlanineD-Alanine ligase (ADP-forming) (EC 6.3.2.4), encoded by sequence_1_1507011_1508165.

Genes: sequence_1_1449123_1450187, sequence_2_177358_176429, sequence_1_1507011_1508165, sequence_1_513076_511709, sequence_2_218600_217134, sequence_1_707976_707095, sequence_2_24219_25592